Reactions with no subsystem in an organism or community that the file does not name (part 5 of 14)
Subsystem of pairedModel_3B05_Kbase.sbml_AS40_Kbase (ashi198/FBA_analysis), a genome-scale metabolic model of an organism or community that the file does not name. It holds 1972 reactions.

552. thiC gene name (3B05_Kbase.sbml_R_rxn20643_c0)
   S Adenosyl L methionine + AIR <=> H plus + Formate + L Methionine + 5 Deoxyadenosine + 4 Amino 5 phosphomethyl 2 methylpyrimidine + CO  (cytosol_0)
   Note: PROTEIN_ASSOCIATION:3B05.fsa_assembly.RAST.CDS.3421

553. RXN 11484c (3B05_Kbase.sbml_R_rxn21864_c0)
   H plus + L Alanine + Pimelyl acyl carrier protein => CO2 + ACP + 8 Amino 7 oxononanoate  (cytosol_0)
   Note: PROTEIN_ASSOCIATION:3B05.fsa_assembly.RAST.CDS.221

554. 2 3 4 5 tetrahydrodipicolinate NAD plus 4 oxidoreductase (3B05_Kbase.sbml_R_rxn39451_c0)
   H2O + NAD + tetrahydrodipicolinate <=> H plus + NADH + 2S 4S 4 Hydroxy 2 3 4 5 tetrahydrodipicolinate  (cytosol_0)
   Note: PROTEIN_ASSOCIATION:3B05.fsa_assembly.RAST.CDS.795

555. RXN 6201x (3B05_Kbase.sbml_R_rxn24134_c0)
   H plus + 5 Hydroxy 2 oxo 4 ureido 2 5 dihydro 1H imidazole 5 carboxylate => CO2 + S plus Allantoin  (cytosol_0)
   Note: PROTEIN_ASSOCIATION:3B05.fsa_assembly.RAST.CDS.2304

556. 3 hydroxypropionate NADP plus oxidoreductase (3B05_Kbase.sbml_R_rxn16149_c0)
   NADP + Hydracrylic acid <=> H plus + NADPH + 3 Oxopropanoate  (cytosol_0)
   Note: PROTEIN_ASSOCIATION:3B05.fsa_assembly.RAST.CDS.1758

557. 7 aminomethyl 7 carbaguanine NADP plus oxidoreductase (3B05_Kbase.sbml_R_rxn07436_c0)
   2 NADP + Base Q <=> 3 H plus + 2 NADPH + 7 Cyano 7 deazaguanine  (cytosol_0)
   Note: PROTEIN_ASSOCIATION:3B05.fsa_assembly.RAST.CDS.2673

558. O Succinyl L homoserine succinate lyase adding cysteine (3B05_Kbase.sbml_R_rxn15395_c0)
   L Cysteine + O Succinyl L homoserine <=> H plus + Succinate + L Cystathionine  (cytosol_0)
   Note: PROTEIN_ASSOCIATION:(3B05.fsa_assembly.RAST.CDS.2235 or 3B05.fsa_assembly.RAST.CDS.1477)

559. succinyl CoA acetoacetate CoA transferase (3B05_Kbase.sbml_R_rxn00290_c0)
   Succinyl CoA + Acetoacetate <=> Succinate + Acetoacetyl CoA  (cytosol_0)
   Note: PROTEIN_ASSOCIATION:(3B05.fsa_assembly.RAST.CDS.2186 or 3B05.fsa_assembly.RAST.CDS.2185)

560. N Succinyl LL 2 6 diaminoheptanedioate amidohydrolase (3B05_Kbase.sbml_R_rxn01973_c0)
   H2O + N Succinyl L 2 6 diaminopimelate <=> Succinate + LL 2 6 Diaminopimelate  (cytosol_0)
   Note: PROTEIN_ASSOCIATION:3B05.fsa_assembly.RAST.CDS.960

561. LL 2 6 Diaminoheptanedioate 2 epimerase (3B05_Kbase.sbml_R_rxn01974_c0)
   LL 2 6 Diaminopimelate <=> meso 2 6 Diaminopimelate  (cytosol_0)
   Note: PROTEIN_ASSOCIATION:(3B05.fsa_assembly.RAST.CDS.2711 or 3B05.fsa_assembly.RAST.CDS.674)

562. UDP N acetylmuramoyl L alanyl D glutamate L meso 2 6 diaminoheptanedioate gamma ligase ADP forming (3B05_Kbase.sbml_R_rxn02011_c0)
   ATP + meso 2 6 Diaminopimelate + UDP N acetylmuramoyl L alanyl D glutamate => H plus + ADP + Phosphate + UDP N acetylmuramoyl L alanyl D gamma glutamyl meso 2 6 diaminopimelate  (cytosol_0)
   Note: PROTEIN_ASSOCIATION:3B05.fsa_assembly.RAST.CDS.109

563. ATP R 5 phosphomevalonate phosphotransferase (3B05_Kbase.sbml_R_rxn02322_c0)
   H plus + ATP + 5 phosphomevalonate => ADP + 5 diphosphomevalonate  (cytosol_0)
   Note: PROTEIN_ASSOCIATION:Unknown

564. ATP R 5 diphosphomevalonate carboxy lyase adding ATP isopentenyl diphosphate forming (3B05_Kbase.sbml_R_rxn00829_c0)
   ATP + 5 diphosphomevalonate => ADP + Phosphate + CO2 + Isopentenyldiphosphate  (cytosol_0)
   Note: PROTEIN_ASSOCIATION:3B05.fsa_assembly.RAST.CDS.2957

565. R05612 (3B05_Kbase.sbml_R_rxn03891_c0)
   Isopentenyldiphosphate + all trans Hexaprenyl diphosphate => PPi + H plus + all trans Heptaprenyl diphosphate  (cytosol_0)
   Note: PROTEIN_ASSOCIATION:3B05.fsa_assembly.RAST.CDS.1947

566. RXN0 5118c (3B05_Kbase.sbml_R_rxn08710_c0)
   3 H plus + ADP L glycero D manno heptose + kdo2 lipid a => ADP + heptosyl kdo2 lipidA  (cytosol_0)
   Note: PROTEIN_ASSOCIATION:Unknown

567. RXN0 5061c (3B05_Kbase.sbml_R_rxn08711_c0)
   ADP L glycero D manno heptose + heptosyl kdo2 lipidA => ADP + heptosyl heptosyl kdo2 lipidA  (cytosol_0)
   Note: PROTEIN_ASSOCIATION:Unknown

568. LPS heptose kinase I LPS core synthesis (3B05_Kbase.sbml_R_rxn08708_c0)
   ATP + heptosyl heptosyl kdo2 lipidA => 4 H plus + ADP + phospho heptosyl heptosyl kdo2 lipidA  (cytosol_0)
   Note: PROTEIN_ASSOCIATION:Unknown

569. rhamnosyltransferase I LPS core biosynthesis (3B05_Kbase.sbml_R_rxn09225_c0)
   4 H plus + dTDP rhamnose + kdo phospho heptosyl phospho heptosyl heptosyl kdo2 lipidA => dTDP + inner core oligosaccharide lipid A  (cytosol_0)
   Note: PROTEIN_ASSOCIATION:Unknown

570. menaquinone biosynthesis protein related (3B05_Kbase.sbml_R_rxn04675_c0)
   H plus + Isochorismate + 2 Oxoglutarate => Pyruvate + CO2 + SHCHC  (cytosol_0)
   Note: PROTEIN_ASSOCIATION:Unknown

571. GTP pyruvate 2 O phosphotransferase (3B05_Kbase.sbml_R_rxn00304_c0)
   Pyruvate + GTP => H plus + Phosphoenolpyruvate + GDP  (cytosol_0)
   Note: PROTEIN_ASSOCIATION:(3B05.fsa_assembly.RAST.CDS.2405 or 3B05.fsa_assembly.RAST.CDS.1220)

572. L Alanine 3 oxopropanoate aminotransferase (3B05_Kbase.sbml_R_rxn02925_c0)
   3 Oxo 2 methylpropanoate + L Alanine <=> Pyruvate + L 3 Amino isobutyrate  (cytosol_0)
   Note: PROTEIN_ASSOCIATION:3B05.fsa_assembly.RAST.CDS.445

573. 4 hydroxy 2 oxopentanoate pyruvate lyase acetaldehyde forming (3B05_Kbase.sbml_R_rxn00540_c0)
   Pyruvate + Acetaldehyde <=> 4 Hydroxy 2 oxovalerate  (cytosol_0)
   Note: PROTEIN_ASSOCIATION:3B05.fsa_assembly.RAST.CDS.335

574. pyruvate NAD plus 2 oxidoreductase CoA acetylating (3B05_Kbase.sbml_R_rxn00154_c0)
   CoA + Pyruvate + NAD => Acetyl CoA + NADH + CO2  (cytosol_0)
   Note: PROTEIN_ASSOCIATION:(3B05.fsa_assembly.RAST.CDS.162 or 3B05.fsa_assembly.RAST.CDS.2457 or 3B05.fsa_assembly.RAST.CDS.163)

575. acetyl CoA oxaloacetate C acetyltransferase thioester hydrolysing (3B05_Kbase.sbml_R_rxn00256_c0)
   Acetyl CoA + H2O + Oxaloacetate => H plus + CoA + Citrate  (cytosol_0)
   Note: PROTEIN_ASSOCIATION:3B05.fsa_assembly.RAST.CDS.3552

576. citrate hydro lyase cis aconitate forming (3B05_Kbase.sbml_R_rxn00974_c0)
   Citrate <=> H2O + cis Aconitate  (cytosol_0)
   Note: PROTEIN_ASSOCIATION:(3B05.fsa_assembly.RAST.CDS.2123 or 3B05.fsa_assembly.RAST.CDS.916)

577. isocitrate hydro lyase cis aconitate forming (3B05_Kbase.sbml_R_rxn01388_c0)
   Isocitrate <=> H2O + cis Aconitate  (cytosol_0)
   Note: PROTEIN_ASSOCIATION:(3B05.fsa_assembly.RAST.CDS.2123 or 3B05.fsa_assembly.RAST.CDS.916)

578. 3 Oxopropanoate NAD plus oxidoreductase decarboxylating CoA acetylating (3B05_Kbase.sbml_R_rxn00501_c0)
   CoA + NAD + 3 Oxopropanoate <=> Acetyl CoA + NADH + CO2  (cytosol_0)
   Note: PROTEIN_ASSOCIATION:3B05.fsa_assembly.RAST.CDS.3072

579. Hexanoyl CoA acetyl CoA C acyltransferase (3B05_Kbase.sbml_R_rxn03248_c0)
   Acetyl CoA + Hexanoyl CoA <=> CoA + 3 Oxooctanoyl CoA  (cytosol_0)
   Note: PROTEIN_ASSOCIATION:3B05.fsa_assembly.RAST.CDS.906

580. Acetyl CoA carbon dioxide ligase ADP forming (3B05_Kbase.sbml_R_rxn06673_c0)
   Acetyl CoA + Carboxybiotin carboxyl carrier protein => Holo carboxylase + Malonyl CoA  (cytosol_0)
   Note: PROTEIN_ASSOCIATION:(3B05.fsa_assembly.RAST.CDS.2240 and 3B05.fsa_assembly.RAST.CDS.462)

581. biotin carboxyl carrier protein carbon dioxide ligase ADP forming (3B05_Kbase.sbml_R_rxn06672_c0)
   ATP + H2CO3 + Holo carboxylase => H plus + ADP + Phosphate + Carboxybiotin carboxyl carrier protein  (cytosol_0)
   Note: PROTEIN_ASSOCIATION:(3B05.fsa_assembly.RAST.CDS.1584 and (3B05.fsa_assembly.RAST.CDS.3225 or 3B05.fsa_assembly.RAST.CDS.3201) and 3B05.fsa_assembly.RAST.CDS.3200)

582. acetyl CoA acetoacetyl CoA C acetyltransferase thioester hydrolysing carboxymethyl forming (3B05_Kbase.sbml_R_rxn01454_c0)
   Acetyl CoA + H2O + Acetoacetyl CoA => H plus + CoA + HMG CoA  (cytosol_0)
   Note: PROTEIN_ASSOCIATION:3B05.fsa_assembly.RAST.CDS.2960

583. Acetyl CoA L homoserine O acetyltransferase (3B05_Kbase.sbml_R_rxn01303_c0)
   Acetyl CoA + L Homoserine => CoA + O Acetyl L homoserine  (cytosol_0)
   Note: PROTEIN_ASSOCIATION:3B05.fsa_assembly.RAST.CDS.666

584. O acetyl L homoserine hydrogen sulfide S 3 amino 3 carboxypropyltransferase (3B05_Kbase.sbml_R_rxn00952_c0)
   H2S + O Acetyl L homoserine => Homocysteine + Acetate  (cytosol_0)
   Note: PROTEIN_ASSOCIATION:(3B05.fsa_assembly.RAST.CDS.2235 or 3B05.fsa_assembly.RAST.CDS.1477)

585. Octanoyl CoA acetyl CoA C acyltransferase (3B05_Kbase.sbml_R_rxn02680_c0)
   Acetyl CoA + Octanoyl CoA <=> CoA + 3 Oxodecanoyl CoA  (cytosol_0)
   Note: PROTEIN_ASSOCIATION:(3B05.fsa_assembly.RAST.CDS.906 or 3B05.fsa_assembly.RAST.CDS.906)

586. Decanoyl CoA acetyl CoA C acyltransferase (3B05_Kbase.sbml_R_rxn03243_c0)
   Acetyl CoA + Decanoyl CoA <=> CoA + 3 Oxododecanoyl CoA  (cytosol_0)
   Note: PROTEIN_ASSOCIATION:(3B05.fsa_assembly.RAST.CDS.906 or 3B05.fsa_assembly.RAST.CDS.906)

587. Acetyl CoA carbon dioxide ligase ADP forming (3B05_Kbase.sbml_R_rxn00533_c0)
   ATP + Acetyl CoA + H2CO3 => H plus + ADP + Phosphate + Malonyl CoA  (cytosol_0)
   Note: PROTEIN_ASSOCIATION:(3B05.fsa_assembly.RAST.CDS.3224 or 3B05.fsa_assembly.RAST.CDS.2240 or 3B05.fsa_assembly.RAST.CDS.462)

588. acetyl CoA propanoyl CoA 2 C acetyltransferase (3B05_Kbase.sbml_R_rxn00676_c0)
   Acetyl CoA + Propionyl CoA <=> CoA + 2 Methylacetoacetyl CoA  (cytosol_0)
   Note: PROTEIN_ASSOCIATION:3B05.fsa_assembly.RAST.CDS.906

589. Acetyl CoA D glucosamine 1 phosphate N acetyltransferase (3B05_Kbase.sbml_R_rxn03638_c0)
   Acetyl CoA + D Glucosamine1 phosphate => H plus + CoA + N Acetyl D glucosamine1 phosphate  (cytosol_0)
   Note: PROTEIN_ASSOCIATION:(3B05.fsa_assembly.RAST.CDS.1752 and 3B05.fsa_assembly.RAST.CDS.1752)

590. UTP N acetyl alpha D glucosamine 1 phosphate uridylyltransferase (3B05_Kbase.sbml_R_rxn00293_c0)
   UTP + N Acetyl D glucosamine1 phosphate => PPi + UDP N acetylglucosamine  (cytosol_0)
   Note: PROTEIN_ASSOCIATION:(3B05.fsa_assembly.RAST.CDS.1752 and 3B05.fsa_assembly.RAST.CDS.1752)

591. UDP N acetyl D glucosamine 2 epimerase (3B05_Kbase.sbml_R_rxn00292_c0)
   UDP N acetylglucosamine + H2O => UDP + N Acetyl D mannosamine  (cytosol_0)
   Note: PROTEIN_ASSOCIATION:3B05.fsa_assembly.RAST.CDS.289

592. UDP N acetyl D glucosamine 4 epimerase (3B05_Kbase.sbml_R_rxn00295_c0)
   UDP N acetylglucosamine <=> UDP N acetyl D galactosamine  (cytosol_0)
   Note: PROTEIN_ASSOCIATION:3B05.fsa_assembly.RAST.CDS.259

593. UDP N acetyl D glucosamine 2 epimerase (3B05_Kbase.sbml_R_rxn00297_c0)
   UDP N acetylglucosamine <=> UDP N acetyl D mannosamine  (cytosol_0)
   Note: PROTEIN_ASSOCIATION:3B05.fsa_assembly.RAST.CDS.289

594. UDP N acetyl D glucosamine N acetyl alpha D muramyloyl L Ala gamma D Glu L Lys D Ala D Ala diphosphoundecaprenol 4 beta N acetylglucosaminlytransferase (3B05_Kbase.sbml_R_rxn03933_c0)
   UDP N acetylglucosamine + MurAcoyl L Ala D gamma Glu L Lys D Ala D Ala diphospho undecaprenol <=> UDP + Undecaprenyl diphospho N acetylmuramoyl N acetylglucosamine L alanyl gamma D glutamyl L lysyl D alanyl D alanine  (cytosol_0)
   Note: PROTEIN_ASSOCIATION:3B05.fsa_assembly.RAST.CDS.104

595. Undecaprenyl diphospho N acetylmuramoyl N acetylglucosamine L alanyl gamma D glutamyl L lysyl D alanyl D alanine ammonia ligase ADP forming (3B05_Kbase.sbml_R_rxn03407_c0)
   ATP + NH3 + Undecaprenyl diphospho N acetylmuramoyl N acetylglucosamine L alanyl gamma D glutamyl L lysyl D alanyl D alanine => H plus + ADP + Phosphate + Undecaprenyl diphospho N acetylmuramoyl N acetylglucosamine L alanyl D isoglutaminyl L lysyl D alanyl D alanine  (cytosol_0)
   Note: PROTEIN_ASSOCIATION:3B05.fsa_assembly.RAST.CDS.3394

596. Lauroyl CoA acetyl CoA C acyltransferase (3B05_Kbase.sbml_R_rxn06510_c0)
   Acetyl CoA + Lauroyl CoA <=> CoA + 3 Oxotetradecanoyl CoA  (cytosol_0)
   Note: PROTEIN_ASSOCIATION:(3B05.fsa_assembly.RAST.CDS.906 or 3B05.fsa_assembly.RAST.CDS.906)

597. 1R 6R 6 hydroxy 2 succinylcyclohexa 2 4 diene 1 carboxylate hydrolyase 2 succinylbenzoate forming (3B05_Kbase.sbml_R_rxn02832_c0)
   SHCHC => H2O + Succinylbenzoate  (cytosol_0)
   Note: PROTEIN_ASSOCIATION:Unknown

598. O Succinylbenzoate CoA ligase AMP forming (3B05_Kbase.sbml_R_rxn02831_c0)
   ATP + CoA + Succinylbenzoate => PPi + H plus + AMP + Succinylbenzoyl CoA  (cytosol_0)
   Note: PROTEIN_ASSOCIATION:Unknown

599. O Succinylbenzoyl CoA 1 4 dihydroxy 2 naphthoate lyase (3B05_Kbase.sbml_R_rxn02898_c0)
   Succinylbenzoyl CoA => CoA + 1 4 Dihydroxy 2 naphthoate  (cytosol_0)
   Note: PROTEIN_ASSOCIATION:Unknown

600. 1 4 dihydroxy 2 naphthoate octaprenyltransferase (3B05_Kbase.sbml_R_rxn08333_c0)
   Farnesylfarnesylgeraniol + 1 4 Dihydroxy 2 naphthoate => PPi + CO2 + 2 Demethylmenaquinol 8  (cytosol_0)
   Note: PROTEIN_ASSOCIATION:Unknown

601. heptosyltransferase III LPS core synthesis (3B05_Kbase.sbml_R_rxn08712_c0)
   ADP L glycero D manno heptose + phospho heptosyl heptosyl kdo2 lipidA => ADP + heptosyl phospho heptosyl heptosyl kdo2 lipidA  (cytosol_0)
   Note: PROTEIN_ASSOCIATION:Unknown

602. LPS heptose kinase II LPS core synthesis (3B05_Kbase.sbml_R_rxn08709_c0)
   ATP + heptosyl phospho heptosyl heptosyl kdo2 lipidA => H plus + ADP + phospho heptosyl phospho heptosyl heptosyl kdo2 lipidA  (cytosol_0)
   Note: PROTEIN_ASSOCIATION:Unknown

603. 3 deoxy D manno octulosonic acid transferase III LPS core biosynthesis (3B05_Kbase.sbml_R_rxn08954_c0)
   CMP KDO + phospho heptosyl phospho heptosyl heptosyl kdo2 lipidA => H plus + CMP + kdo phospho heptosyl phospho heptosyl heptosyl kdo2 lipidA  (cytosol_0)
   Note: PROTEIN_ASSOCIATION:Unknown

604. Isopentenyl diphosphate delta3 delta2 isomerase (3B05_Kbase.sbml_R_rxn00830_c0)
   Isopentenyldiphosphate <=> DMAPP  (cytosol_0)
   Note: PROTEIN_ASSOCIATION:3B05.fsa_assembly.RAST.CDS.2961

605. GPPSYN RXN (3B05_Kbase.sbml_R_rxn01213_c0)
   Isopentenyldiphosphate + DMAPP => PPi + H plus + Geranyldiphosphate  (cytosol_0)
   Note: PROTEIN_ASSOCIATION:Unknown

606. Geranyl diphosphate isopentenyl diphosphate geranyltrans transferase (3B05_Kbase.sbml_R_rxn01466_c0)
   Isopentenyldiphosphate + Geranyldiphosphate => PPi + H plus + Farnesyldiphosphate  (cytosol_0)
   Note: PROTEIN_ASSOCIATION:3B05.fsa_assembly.RAST.CDS.578

607. Farnesyl diphosphate Isopentenyl diphosphate farnesyl cistransferase (3B05_Kbase.sbml_R_rxn03843_c0)
   Isopentenyldiphosphate + Farnesyldiphosphate => PPi + H plus + trans trans cis Geranylgeranyl diphosphate  (cytosol_0)
   Note: PROTEIN_ASSOCIATION:3B05.fsa_assembly.RAST.CDS.473

608. 2E 6E farnesyl diphosphate isopentenyl diphosphate cistransferase adding 8 isopentenyl units (3B05_Kbase.sbml_R_rxn04308_c0)
   7 Isopentenyldiphosphate + trans trans cis Geranylgeranyl diphosphate => 7 PPi + 7 H plus + Bactoprenyl diphosphate  (cytosol_0)
   Note: PROTEIN_ASSOCIATION:Unknown

609. Peptidoglycan subunit synthesis (3B05_Kbase.sbml_R_rxn10199_c0)
   Undecaprenyl diphospho N acetylmuramoyl N acetylglucosamine L ala D glu meso 2 6 diaminopimeloyl D ala D ala + Peptidoglycan polymer n 1 subunits <=> Bactoprenyl diphosphate + Peptidoglycan polymer n subunits  (cytosol_0)
   Note: PROTEIN_ASSOCIATION:(3B05.fsa_assembly.RAST.CDS.612 or 3B05.fsa_assembly.RAST.CDS.1461)

610. undecaprenyl diphosphate phosphohydrolase (3B05_Kbase.sbml_R_rxn03901_c0)
   H2O + Bactoprenyl diphosphate => 2 H plus + Phosphate + Undecaprenylphosphate  (cytosol_0)
   Note: PROTEIN_ASSOCIATION:3B05.fsa_assembly.RAST.CDS.3175

611. 2E 6E farnesyl diphosphate isopentenyl diphosphate farnesyltranstransferase adding 5 isopentenyl units (3B05_Kbase.sbml_R_rxn09037_c0)
   5 Isopentenyldiphosphate + Farnesyldiphosphate => 5 PPi + 5 H plus + Farnesylfarnesylgeraniol  (cytosol_0)
   Note: PROTEIN_ASSOCIATION:3B05.fsa_assembly.RAST.CDS.1947

612. all trans octaprenyl diphosphate 4 hydroxybenzoate 3 octaprenyltransferase (3B05_Kbase.sbml_R_rxn03893_c0)
   4 Hydroxybenzoate + Farnesylfarnesylgeraniol => PPi + H plus + 3 Octaprenyl 4 hydroxybenzoate  (cytosol_0)
   Note: PROTEIN_ASSOCIATION:3B05.fsa_assembly.RAST.CDS.1851

613. geranylgeranyl diphosphate isopentenyl diphosphate transtransferase (3B05_Kbase.sbml_R_rxn05287_c0)
   Isopentenyldiphosphate + Geranylgeranyl diphosphate => PPi + H plus + pendp  (cytosol_0)
   Note: PROTEIN_ASSOCIATION:3B05.fsa_assembly.RAST.CDS.1947

614. R05613 (3B05_Kbase.sbml_R_rxn03892_c0)
   Isopentenyldiphosphate + pendp => PPi + H plus + all trans Hexaprenyl diphosphate  (cytosol_0)
   Note: PROTEIN_ASSOCIATION:3B05.fsa_assembly.RAST.CDS.1947

615. UDP N acetylmuramoyl L alanyl D glutamyl meso 2 6 diaminoheptanedioate D alanyl D alanine ligaseADP forming (3B05_Kbase.sbml_R_rxn03164_c0)
   ATP + UDP N acetylmuramoyl L alanyl D gamma glutamyl meso 2 6 diaminopimelate + Ala => H plus + ADP + Phosphate + UDP N acetylmuramoyl L alanyl D glutamyl 6 carboxy L lysyl D alanyl D alanine  (cytosol_0)
   Note: PROTEIN_ASSOCIATION:3B05.fsa_assembly.RAST.CDS.108

616. 2 Deoxy 5 keto D gluconic acid 6 phosphate Dihydroxyacetone phosphate lyase (3B05_Kbase.sbml_R_rxn01176_c0)
   DKHP <=> 3 Oxopropanoate + Glycerone phosphate  (cytosol_0)
   Note: PROTEIN_ASSOCIATION:3B05.fsa_assembly.RAST.CDS.2432

617. glycerone phosphate phosphate lyase methylglyoxal forming (3B05_Kbase.sbml_R_rxn00748_c0)
   Glycerone phosphate => Phosphate + 2 Oxopropanal  (cytosol_0)
   Note: PROTEIN_ASSOCIATION:3B05.fsa_assembly.RAST.CDS.1194

618. Glycerone phosphate phosphohydrolase (3B05_Kbase.sbml_R_rxn00743_c0)
   H2O + Glycerone phosphate => Phosphate + Glycerone  (cytosol_0)
   Note: PROTEIN_ASSOCIATION:(3B05.fsa_assembly.RAST.CDS.3426 or 3B05.fsa_assembly.RAST.CDS.3541 or 3B05.fsa_assembly.RAST.CDS.3530 or 3B05.fsa_assembly.RAST.CDS.3531 or 3B05.fsa_assembly.RAST.CDS.3355)

619. CDP phosphohydrolase (3B05_Kbase.sbml_R_rxn00366_c0)
   CDP + H2O => 2 H plus + Phosphate + CMP  (cytosol_0)
   Note: PROTEIN_ASSOCIATION:3B05.fsa_assembly.RAST.CDS.3407

620. 2 Deoxycytidine diphosphate oxidized thioredoxin 2 oxidoreductase (3B05_Kbase.sbml_R_rxn06076_c0)
   CDP + trdrd => H2O + dCDP + trdox  (cytosol_0)
   Note: PROTEIN_ASSOCIATION:(3B05.fsa_assembly.RAST.CDS.42 or 3B05.fsa_assembly.RAST.CDS.43)

621. peptide methionine thioredoxin disulfide S oxidoreductase (3B05_Kbase.sbml_R_rxn07438_c0)
   H2O + trdox + Peptide L methionine <=> trdrd + Peptide L methionine R S oxide  (cytosol_0)
   Note: PROTEIN_ASSOCIATION:(3B05.fsa_assembly.RAST.CDS.1837 or 3B05.fsa_assembly.RAST.CDS.2772)

622. AMP sulfite thioredoxin disulfide oxidoreductaseadenosine 5 phosphosulfate forming (3B05_Kbase.sbml_R_rxn05256_c0)
   APS + trdrd => H plus + AMP + Sulfite + trdox  (cytosol_0)
   Note: PROTEIN_ASSOCIATION:3B05.fsa_assembly.RAST.CDS.26

623. NTRARz (3B05_Kbase.sbml_R_rxn10966_c0)
   H2O + trdox + Nitrite => trdrd + Nitrate  (cytosol_0)
   Note: PROTEIN_ASSOCIATION:Unknown

624. 2 Deoxyadenosine 5 diphosphate oxidized thioredoxin 2 oxidoreductase (3B05_Kbase.sbml_R_rxn05231_c0)
   ADP + trdrd => H2O + dADP + trdox  (cytosol_0)
   Note: PROTEIN_ASSOCIATION:(3B05.fsa_assembly.RAST.CDS.42 or 3B05.fsa_assembly.RAST.CDS.43)

625. ATP dADP phosphotransferase (3B05_Kbase.sbml_R_rxn00839_c0)
   ATP + dADP <=> ADP + dATP  (cytosol_0)
   Note: PROTEIN_ASSOCIATION:3B05.fsa_assembly.RAST.CDS.1046

626. adenosine 3 5 bisphosphate sulfite oxidized thioredoxin oxidoreductase 3 phosphoadenosine 5 phosphosulfate forming (3B05_Kbase.sbml_R_rxn05239_c0)
   trdrd + 3 phosphoadenylylsulfate => H plus + Sulfite + trdox + Adenosine 3 5 bisphosphate  (cytosol_0)
   Note: PROTEIN_ASSOCIATION:(3B05.fsa_assembly.RAST.CDS.26 or (3B05.fsa_assembly.RAST.CDS.3169 or 3B05.fsa_assembly.RAST.CDS.1601))

627. 2 Deoxyguanosine 5 diphosphate oxidized thioredoxin 2 oxidoreductase (3B05_Kbase.sbml_R_rxn05233_c0)
   GDP + trdrd => H2O + trdox + dGDP  (cytosol_0)
   Note: PROTEIN_ASSOCIATION:(3B05.fsa_assembly.RAST.CDS.42 or 3B05.fsa_assembly.RAST.CDS.43 or (3B05.fsa_assembly.RAST.CDS.3169 or 3B05.fsa_assembly.RAST.CDS.1601))

628. hydrogen peroxide reductase thioredoxin (3B05_Kbase.sbml_R_rxn09296_c0)
   H2O2 + trdrd => 2 H2O + trdox  (cytosol_0)
   Note: PROTEIN_ASSOCIATION:3B05.fsa_assembly.RAST.CDS.3446

629. 2 Deoxyuridine 5 diphosphate oxidized thioredoxin 2 oxidoreductase (3B05_Kbase.sbml_R_rxn06075_c0)
   UDP + trdrd => H2O + trdox + dUDP  (cytosol_0)
   Note: PROTEIN_ASSOCIATION:(3B05.fsa_assembly.RAST.CDS.42 or 3B05.fsa_assembly.RAST.CDS.43)

630. NADPH oxidized thioredoxin oxidoreductase (3B05_Kbase.sbml_R_rxn05289_c0)
   NADP + trdrd => H plus + NADPH + trdox  (cytosol_0)
   Note: PROTEIN_ASSOCIATION:(3B05.fsa_assembly.RAST.CDS.2073 or 3B05.fsa_assembly.RAST.CDS.1057)

631. ATP CDP phosphotransferase (3B05_Kbase.sbml_R_rxn00409_c0)
   ATP + CDP <=> ADP + CTP  (cytosol_0)
   Note: PROTEIN_ASSOCIATION:3B05.fsa_assembly.RAST.CDS.1046

632. 4 Phosphopantothenate L cysteine ligase (3B05_Kbase.sbml_R_rxn09177_c0)
   L Cysteine + CTP + 4 phosphopantothenate => PPi + 2 H plus + CMP + R 4 Phosphopantothenoyl L cysteine  (cytosol_0)
   Note: PROTEIN_ASSOCIATION:3B05.fsa_assembly.RAST.CDS.3412

633. isohexadecanoyl phosphatidate cytidylyltransferase (3B05_Kbase.sbml_R_rxn10225_c0)
   CTP + 1 2 diisohexadecanoyl sn glycerol 3 phosphate => PPi + H plus + CDP 1 2 diisohexadecanoylglycerol  (cytosol_0)
   Note: PROTEIN_ASSOCIATION:3B05.fsa_assembly.RAST.CDS.472

634. isohexadecanoyl CDPdiacylglycerol sn glycerol 3 phosphate 3 phosphatidyltransferase (3B05_Kbase.sbml_R_rxn10264_c0)
   CDP 1 2 diisohexadecanoylglycerol + Glycerol 3 phosphate <=> CMP + Diisohexadecanoylphosphatidylglycerophosphate  (cytosol_0)
   Note: PROTEIN_ASSOCIATION:3B05.fsa_assembly.RAST.CDS.2252

635. isohexadecanoyl Phosphatidylglycerophosphate phosphohydrolase (3B05_Kbase.sbml_R_rxn10270_c0)
   H2O + Diisohexadecanoylphosphatidylglycerophosphate => H plus + Phosphate + Diisohexadecanoylphosphatidylglycerol  (cytosol_0)
   Note: PROTEIN_ASSOCIATION:3B05.fsa_assembly.RAST.CDS.582

636. CDP diacylglycerol synthetase n C14 1 (3B05_Kbase.sbml_R_rxn08308_c0)
   CTP + 1 2 ditetradec 7 enoyl sn glycerol 3 phosphate => PPi + H plus + CDP 1 2 ditetradec 7 enoylglycerol  (cytosol_0)
   Note: PROTEIN_ASSOCIATION:3B05.fsa_assembly.RAST.CDS.472

637. Phosphatidylglycerol synthase n C14 1 (3B05_Kbase.sbml_R_rxn09110_c0)
   Glycerol 3 phosphate + CDP 1 2 ditetradec 7 enoylglycerol <=> CMP + Phosphatidylglycerophosphate ditetradec 7 enoyl  (cytosol_0)
   Note: PROTEIN_ASSOCIATION:3B05.fsa_assembly.RAST.CDS.2252

638. phosphatidylglycerol phosphate phosphatase periplasm n C14 1 (3B05_Kbase.sbml_R_rxn09103_c0)
   H2O + Phosphatidylglycerophosphate ditetradec 7 enoyl => H plus + Phosphate + Phosphatidylglycerol ditetradec 7 enoyl  (cytosol_0)
   Note: PROTEIN_ASSOCIATION:3B05.fsa_assembly.RAST.CDS.582

639. Phosphatidylserine syntase n C14 1 (3B05_Kbase.sbml_R_rxn09207_c0)
   L Serine + CDP 1 2 ditetradec 7 enoylglycerol => 2 H plus + CMP + phosphatidylserine ditetradec 7 enoyl  (cytosol_0)
   Note: PROTEIN_ASSOCIATION:3B05.fsa_assembly.RAST.CDS.1900

640. isotetradecanoyl phosphatidate cytidylyltransferase (3B05_Kbase.sbml_R_rxn10222_c0)
   CTP + 1 2 diisotetradecanoyl sn glycerol 3 phosphate => PPi + H plus + CDP 1 2 diisotetradecanoylglycerol  (cytosol_0)
   Note: PROTEIN_ASSOCIATION:3B05.fsa_assembly.RAST.CDS.472

641. isotetradecanoyl CDPdiacylglycerol serine O phosphatidyltransferase (3B05_Kbase.sbml_R_rxn10228_c0)
   L Serine + CDP 1 2 diisotetradecanoylglycerol => 2 H plus + CMP + Diisotetradecanoylphosphatidylserine  (cytosol_0)
   Note: PROTEIN_ASSOCIATION:3B05.fsa_assembly.RAST.CDS.1900

642. isotetradecanoyl CDPdiacylglycerol sn glycerol 3 phosphate 3 phosphatidyltransferase (3B05_Kbase.sbml_R_rxn10261_c0)
   Glycerol 3 phosphate + CDP 1 2 diisotetradecanoylglycerol <=> CMP + Diisotetradecanoylphosphatidylglycerophosphate  (cytosol_0)
   Note: PROTEIN_ASSOCIATION:3B05.fsa_assembly.RAST.CDS.2252

643. isotetradecanoyl Phosphatidylglycerophosphate phosphohydrolase (3B05_Kbase.sbml_R_rxn10267_c0)
   H2O + Diisotetradecanoylphosphatidylglycerophosphate => H plus + Phosphate + Diisotetradecanoylphosphatidylglycerol  (cytosol_0)
   Note: PROTEIN_ASSOCIATION:3B05.fsa_assembly.RAST.CDS.582

644. CDP diacylglycerol synthetase n C12 0 (3B05_Kbase.sbml_R_rxn08306_c0)
   CTP + 1 2 didodecanoyl sn glycerol 3 phosphate => PPi + H plus + CDP 1 2 didodecanoylglycerol  (cytosol_0)
   Note: PROTEIN_ASSOCIATION:3B05.fsa_assembly.RAST.CDS.472

645. Phosphatidylserine syntase n C12 0 (3B05_Kbase.sbml_R_rxn09205_c0)
   L Serine + CDP 1 2 didodecanoylglycerol => 2 H plus + CMP + phosphatidylserine didodecanoyl  (cytosol_0)
   Note: PROTEIN_ASSOCIATION:3B05.fsa_assembly.RAST.CDS.1900

646. Phosphatidylglycerol synthase n C12 0 (3B05_Kbase.sbml_R_rxn09108_c0)
   Glycerol 3 phosphate + CDP 1 2 didodecanoylglycerol <=> CMP + Phosphatidylglycerophosphate didodecanoyl  (cytosol_0)
   Note: PROTEIN_ASSOCIATION:3B05.fsa_assembly.RAST.CDS.2252

647. phosphatidylglycerol phosphate phosphatase periplasm n C14 0 (3B05_Kbase.sbml_R_rxn09101_c0)
   H2O + Phosphatidylglycerophosphate didodecanoyl => H plus + Phosphate + Phosphatidylglycerol didodecanoyl  (cytosol_0)
   Note: PROTEIN_ASSOCIATION:3B05.fsa_assembly.RAST.CDS.582

648. anteisopentadecanoyl phosphatidate cytidylyltransferase (3B05_Kbase.sbml_R_rxn10224_c0)
   CTP + 1 2 dianteisopentadecanoyl sn glycerol 3 phosphate => PPi + H plus + CDP 1 2 dianteisopentadecanoylglycerol  (cytosol_0)
   Note: PROTEIN_ASSOCIATION:3B05.fsa_assembly.RAST.CDS.472

649. anteisopentadecanoyl CDPdiacylglycerol serine O phosphatidyltransferase (3B05_Kbase.sbml_R_rxn10230_c0)
   L Serine + CDP 1 2 dianteisopentadecanoylglycerol => 2 H plus + CMP + Dianteisopentadecanoylphosphatidylserine  (cytosol_0)
   Note: PROTEIN_ASSOCIATION:3B05.fsa_assembly.RAST.CDS.1900

650. anteisopentadecanoyl CDPdiacylglycerol sn glycerol 3 phosphate 3 phosphatidyltransferase (3B05_Kbase.sbml_R_rxn10263_c0)
   Glycerol 3 phosphate + CDP 1 2 dianteisopentadecanoylglycerol <=> CMP + Dianteisopentadecanoylphosphatidylglycerophosphate  (cytosol_0)
   Note: PROTEIN_ASSOCIATION:3B05.fsa_assembly.RAST.CDS.2252

651. anteisopentadecanoyl Phosphatidylglycerophosphate phosphohydrolase (3B05_Kbase.sbml_R_rxn10269_c0)
   H2O + Dianteisopentadecanoylphosphatidylglycerophosphate => H plus + Phosphate + Dianteisopentadecanoylphosphatidylglycerol  (cytosol_0)
   Note: PROTEIN_ASSOCIATION:3B05.fsa_assembly.RAST.CDS.582

652. anteisoheptadecanoyl phosphatidate cytidylyltransferase (3B05_Kbase.sbml_R_rxn10221_c0)
   CTP + 1 2 dianteisoheptadecanoyl sn glycerol 3 phosphate => PPi + H plus + CDP 1 2 dianteisoheptadecanoylglycerol  (cytosol_0)
   Note: PROTEIN_ASSOCIATION:3B05.fsa_assembly.RAST.CDS.472

653. anteisoheptadecanoyl CDPdiacylglycerol serine O phosphatidyltransferase (3B05_Kbase.sbml_R_rxn10227_c0)
   L Serine + CDP 1 2 dianteisoheptadecanoylglycerol => 2 H plus + CMP + Dianteisoheptadecanoylphosphatidylserine  (cytosol_0)
   Note: PROTEIN_ASSOCIATION:3B05.fsa_assembly.RAST.CDS.1900

654. anteisoheptadecanoyl CDPdiacylglycerol sn glycerol 3 phosphate 3 phosphatidyltransferase (3B05_Kbase.sbml_R_rxn10260_c0)
   Glycerol 3 phosphate + CDP 1 2 dianteisoheptadecanoylglycerol <=> CMP + Dianteisoheptadecanoylphosphatidylglycerophosphate  (cytosol_0)
   Note: PROTEIN_ASSOCIATION:3B05.fsa_assembly.RAST.CDS.2252

655. anteisoheptadecanoyl Phosphatidylglycerophosphate phosphohydrolase (3B05_Kbase.sbml_R_rxn10266_c0)
   H2O + Dianteisoheptadecanoylphosphatidylglycerophosphate => H plus + Phosphate + Dianteisoheptadecanoylphosphatidylglycerol  (cytosol_0)
   Note: PROTEIN_ASSOCIATION:3B05.fsa_assembly.RAST.CDS.582

656. CDP diacylglycerol synthetase n C18 1 (3B05_Kbase.sbml_R_rxn08312_c0)
   CTP + 1 2 dioctadec 11 enoyl sn glycerol 3 phosphate => PPi + H plus + CDP 1 2 dioctadec 11 enoylglycerol  (cytosol_0)
   Note: PROTEIN_ASSOCIATION:3B05.fsa_assembly.RAST.CDS.472

657. Phosphatidylglycerol synthase n C18 1 (3B05_Kbase.sbml_R_rxn09114_c0)
   Glycerol 3 phosphate + CDP 1 2 dioctadec 11 enoylglycerol <=> CMP + Phosphatidylglycerophosphate dioctadec 11 enoyl  (cytosol_0)
   Note: PROTEIN_ASSOCIATION:3B05.fsa_assembly.RAST.CDS.2252

658. phosphatidylglycerol phosphate phosphatase periplasm n C18 1 (3B05_Kbase.sbml_R_rxn09107_c0)
   H2O + Phosphatidylglycerophosphate dioctadec 11 enoyl => H plus + Phosphate + Phosphatidylglycerol dioctadec 11 enoyl  (cytosol_0)
   Note: PROTEIN_ASSOCIATION:3B05.fsa_assembly.RAST.CDS.582

659. Phosphatidylserine syntase n C18 1 (3B05_Kbase.sbml_R_rxn09211_c0)
   L Serine + CDP 1 2 dioctadec 11 enoylglycerol => 2 H plus + CMP + phosphatidylserine dioctadec 11 enoyl  (cytosol_0)
   Note: PROTEIN_ASSOCIATION:3B05.fsa_assembly.RAST.CDS.1900

660. isopentadecanoyl phosphatidate cytidylyltransferase (3B05_Kbase.sbml_R_rxn10223_c0)
   CTP + 1 2 diisopentadecanoyl sn glycerol 3 phosphate => PPi + H plus + CDP 1 2 diisopentadecanoylglycerol  (cytosol_0)
   Note: PROTEIN_ASSOCIATION:3B05.fsa_assembly.RAST.CDS.472

661. isopentadecanoyl CDPdiacylglycerol sn glycerol 3 phosphate 3 phosphatidyltransferase (3B05_Kbase.sbml_R_rxn10262_c0)
   Glycerol 3 phosphate + CDP 1 2 diisopentadecanoylglycerol <=> CMP + Diisopentadecanoylphosphatidylglycerophosphate  (cytosol_0)
   Note: PROTEIN_ASSOCIATION:3B05.fsa_assembly.RAST.CDS.2252

662. isopentadecanoyl Phosphatidylglycerophosphate phosphohydrolase (3B05_Kbase.sbml_R_rxn10268_c0)
   H2O + Diisopentadecanoylphosphatidylglycerophosphate => H plus + Phosphate + Diisopentadecanoylphosphatidylglycerol  (cytosol_0)
   Note: PROTEIN_ASSOCIATION:3B05.fsa_assembly.RAST.CDS.582

663. isopentadecanoyl CDPdiacylglycerol serine O phosphatidyltransferase (3B05_Kbase.sbml_R_rxn10229_c0)
   L Serine + CDP 1 2 diisopentadecanoylglycerol => 2 H plus + CMP + Diisopentadecanoylphosphatidylserine  (cytosol_0)
   Note: PROTEIN_ASSOCIATION:3B05.fsa_assembly.RAST.CDS.1900

664. isoheptadecanoyl phosphatidate cytidylyltransferase (3B05_Kbase.sbml_R_rxn10220_c0)
   CTP + 1 2 diisoheptadecanoyl sn glycerol 3 phosphate => PPi + H plus + CDP 1 2 diisoheptadecanoylglycerol  (cytosol_0)
   Note: PROTEIN_ASSOCIATION:3B05.fsa_assembly.RAST.CDS.472

665. isoheptadecanoyl CDPdiacylglycerol serine O phosphatidyltransferase (3B05_Kbase.sbml_R_rxn10226_c0)
   L Serine + CDP 1 2 diisoheptadecanoylglycerol => 2 H plus + CMP + Diisoheptadecanoylphosphatidylserine  (cytosol_0)
   Note: PROTEIN_ASSOCIATION:3B05.fsa_assembly.RAST.CDS.1900

666. isoheptadecanoyl CDPdiacylglycerol sn glycerol 3 phosphate 3 phosphatidyltransferase (3B05_Kbase.sbml_R_rxn10259_c0)
   Glycerol 3 phosphate + CDP 1 2 diisoheptadecanoylglycerol <=> CMP + Diisoheptadecanoylphosphatidylglycerophosphate  (cytosol_0)
   Note: PROTEIN_ASSOCIATION:3B05.fsa_assembly.RAST.CDS.2252

667. isoheptadecanoyl Phosphatidylglycerophosphate phosphohydrolase (3B05_Kbase.sbml_R_rxn10265_c0)
   H2O + Diisoheptadecanoylphosphatidylglycerophosphate => H plus + Phosphate + Diisoheptadecanoylphosphatidylglycerol  (cytosol_0)
   Note: PROTEIN_ASSOCIATION:3B05.fsa_assembly.RAST.CDS.582

668. CTP diphosphohydrolase diphosphate forming (3B05_Kbase.sbml_R_rxn00367_c0)
   H2O + CTP => PPi + 2 H plus + CMP  (cytosol_0)
   Note: PROTEIN_ASSOCIATION:3B05.fsa_assembly.RAST.CDS.3237

669. RXN 13329c (3B05_Kbase.sbml_R_rxn23589_c0)
   NH3 + Glyoxalate => H2O + Iminoglycine  (cytosol_0)
   Note: PROTEIN_ASSOCIATION:Unknown

670. Gly Try aminopeptidase (3B05_Kbase.sbml_R_rxn12847_c0)
   H2O + Gly Tyr <=> Glycine + L Tyrosine  (cytosol_0)
   Note: PROTEIN_ASSOCIATION:(3B05.fsa_assembly.RAST.CDS.478 or 3B05.fsa_assembly.RAST.CDS.997 or 3B05.fsa_assembly.RAST.CDS.3320)

671. RXN0 6983c (3B05_Kbase.sbml_R_rxn12646_c0)
   H2O + Gly Gln <=> Glycine + L Glutamine  (cytosol_0)
   Note: PROTEIN_ASSOCIATION:(3B05.fsa_assembly.RAST.CDS.478 or 3B05.fsa_assembly.RAST.CDS.997 or 3B05.fsa_assembly.RAST.CDS.3320)

672. Gly Cys aminopeptidase (3B05_Kbase.sbml_R_rxn12844_c0)
   H2O + Gly Cys <=> Glycine + L Cysteine  (cytosol_0)
   Note: PROTEIN_ASSOCIATION:(3B05.fsa_assembly.RAST.CDS.478 or 3B05.fsa_assembly.RAST.CDS.997 or 3B05.fsa_assembly.RAST.CDS.3320)

673. Gly Leu aminopeptidase (3B05_Kbase.sbml_R_rxn12845_c0)
   H2O + Gly Leu <=> Glycine + L Leucine  (cytosol_0)
   Note: PROTEIN_ASSOCIATION:(3B05.fsa_assembly.RAST.CDS.478 or 3B05.fsa_assembly.RAST.CDS.997 or 3B05.fsa_assembly.RAST.CDS.3320)

674. L cysteinylglycine dipeptidase (3B05_Kbase.sbml_R_rxn00650_c0)
   H2O + Cys Gly <=> Glycine + L Cysteine  (cytosol_0)
   Note: PROTEIN_ASSOCIATION:(3B05.fsa_assembly.RAST.CDS.478 or 3B05.fsa_assembly.RAST.CDS.997 or 3B05.fsa_assembly.RAST.CDS.3320)

675. 5 Phospho D ribosylamine glycine ligase ADP forming (3B05_Kbase.sbml_R_rxn02895_c0)
   ATP + Glycine + 5 Phosphoribosylamine => H plus + ADP + Phosphate + GAR  (cytosol_0)
   Note: PROTEIN_ASSOCIATION:3B05.fsa_assembly.RAST.CDS.3207

676. methionyl aminopeptidase (3B05_Kbase.sbml_R_rxn12645_c0)
   H2O + gly asn L <=> Glycine + L Asparagine  (cytosol_0)
   Note: PROTEIN_ASSOCIATION:(3B05.fsa_assembly.RAST.CDS.478 or 3B05.fsa_assembly.RAST.CDS.997 or 3B05.fsa_assembly.RAST.CDS.3320)

677. glycine oxidase (3B05_Kbase.sbml_R_rxn23045_c0)
   Glycine + O2 => H2O2 + Iminoglycine  (cytosol_0)
   Note: PROTEIN_ASSOCIATION:3B05.fsa_assembly.RAST.CDS.1928

678. L Asparagine amidohydrolase (3B05_Kbase.sbml_R_rxn00342_c0)
   H2O + L Asparagine => L Aspartate + NH3  (cytosol_0)
   Note: PROTEIN_ASSOCIATION:3B05.fsa_assembly.RAST.CDS.853

679. L Aspartic acid oxygen oxidoreductase deaminating (3B05_Kbase.sbml_R_rxn00262_c0)
   H2O + L Aspartate + O2 => Oxaloacetate + NH3 + H2O2  (cytosol_0)
   Note: PROTEIN_ASSOCIATION:3B05.fsa_assembly.RAST.CDS.3258

680. propanoyl CoA oxaloacetate C propanoyltransferase thioester hydrolysing 1 carboxyethyl forming (3B05_Kbase.sbml_R_rxn00679_c0)
   H2O + Oxaloacetate + Propionyl CoA => H plus + CoA + 2 Methylcitrate  (cytosol_0)
   Note: PROTEIN_ASSOCIATION:3B05.fsa_assembly.RAST.CDS.2228

681. ATP L aspartate 4 phosphotransferase (3B05_Kbase.sbml_R_rxn00337_c0)
   ATP + L Aspartate <=> ADP + 4 Phospho L aspartate  (cytosol_0)
   Note: PROTEIN_ASSOCIATION:(3B05.fsa_assembly.RAST.CDS.425 or 3B05.fsa_assembly.RAST.CDS.1115)

682. IMP L aspartate ligase GDP forming (3B05_Kbase.sbml_R_rxn00838_c0)
   IMP + L Aspartate + GTP => 2 H plus + Phosphate + GDP + Adenylosuccinate  (cytosol_0)
   Note: PROTEIN_ASSOCIATION:3B05.fsa_assembly.RAST.CDS.1035

683. 1 5 Phosphoribosyl 5 amino 4 carboxyimidazole L aspartate ligase ADP forming (3B05_Kbase.sbml_R_rxn03147_c0)
   ATP + L Aspartate + 5 Phosphoribosyl 4 carboxy 5 aminoimidazole => H plus + ADP + Phosphate + SAICAR  (cytosol_0)
   Note: PROTEIN_ASSOCIATION:3B05.fsa_assembly.RAST.CDS.732

684. carbamoyl phosphate L aspartate carbamoyltransferase (3B05_Kbase.sbml_R_rxn01018_c0)
   L Aspartate + Carbamoylphosphate => H plus + Phosphate + N Carbamoyl L aspartate  (cytosol_0)
   Note: PROTEIN_ASSOCIATION:3B05.fsa_assembly.RAST.CDS.659

685. L aspartate oxygen oxidoreductase (3B05_Kbase.sbml_R_rxn00338_c0)
   L Aspartate + O2 => H plus + H2O2 + Iminoaspartate  (cytosol_0)
   Note: PROTEIN_ASSOCIATION:3B05.fsa_assembly.RAST.CDS.3258

686. L Aspartate ammonia lyase (3B05_Kbase.sbml_R_rxn00347_c0)
   L Aspartate <=> Fumarate + NH3  (cytosol_0)
   Note: PROTEIN_ASSOCIATION:3B05.fsa_assembly.RAST.CDS.854

687. 4 Phosphopantothenate L cysteine ligase (3B05_Kbase.sbml_R_rxn12512_c0)
   ATP + L Cysteine + 4 phosphopantothenate => PPi + 2 H plus + AMP + R 4 Phosphopantothenoyl L cysteine  (cytosol_0)
   Note: PROTEIN_ASSOCIATION:3B05.fsa_assembly.RAST.CDS.3412

688. biotin synthase (3B05_Kbase.sbml_R_rxn17731_c0)
   L Cysteine + 2 S Adenosyl L methionine + Dethiobiotin => L Alanine + 2 L Methionine + 2 5 Deoxyadenosine + BIOT  (cytosol_0)
   Note: PROTEIN_ASSOCIATION:3B05.fsa_assembly.RAST.CDS.222

689. RXN0 6978c (3B05_Kbase.sbml_R_rxn12642_c0)
   H2O + Ala His <=> L Alanine + L Histidine  (cytosol_0)
   Note: PROTEIN_ASSOCIATION:(3B05.fsa_assembly.RAST.CDS.478 or 3B05.fsa_assembly.RAST.CDS.997 or 3B05.fsa_assembly.RAST.CDS.3320)